16bestgem Ectocarpus sp6 SP: stellatic acid biosynthesis
Organism: Ectocarpus
3 reactions and 32 genes.

1. prenyltransferase (GPPSYN-RXN)
   prenyl diphosphate + 3-methylbut-3-en-1-yl diphosphate → geranyl diphosphate + diphosphate  (cytosol)
   Genes: (Ecto_sp6_S_contig2_5965_1) or (Ecto_sp6_S_contig151_4222_1) or (Ecto_sp6_S_contig80_17316_1) or (Ecto_sp6_S_contig44_12314_1 and Ecto_sp6_S_contig1_327_1) or (Ecto_sp6_S_contig52_13734_1) or (Ecto_sp6_S_contig12_2083_1) or (Ecto_sp6_S_contig85_17661_1) or (Ecto_sp6_S_contig78_16862_1) or (Ecto_sp6_S_contig3_9071_1) or (Ecto_sp6_S_contig7_16098_1) or (Ecto_sp6_S_contig25_7725_1) or (Ecto_sp6_S_contig1_327_1) or (Ecto_sp6_S_contig115_1702_1) or (Ecto_sp6_S_contig228_7051_1) or (Ecto_sp6_S_contig44_12314_1) or (Ecto_sp6_S_contig154_4261_1) or (Ecto_sp6_S_contig34_10145_1 and Ecto_sp6_S_contig278_8328_1) or (Ecto_sp6_S_contig21_6581_1) or (Ecto_sp6_S_contig23_7218_1) or (Ecto_sp6_S_contig66_15488_1) or (Ecto_sp6_S_contig24_7431_1) or (Ecto_sp6_S_contig59_14417_1) or (Ecto_sp6_S_contig22_6826_1 and Ecto_sp6_S_contig266_8084_1) or (Ecto_sp6_S_contig19_5510_1) or (Ecto_sp6_S_contig1_112_1) or (Ecto_sp6_S_contig39_11050_1) or (Ecto_sp6_S_contig45_12469_1) or (Ecto_sp6_S_contig297_8743_1 and Ecto_sp6_S_contig6_14617_1) or (Ecto_sp6_S_contig7_16099_1) or (Ecto_sp6_S_contig62_15120_1)

2. geranyltranstransferase (FPPSYN-RXN)
   geranyl diphosphate + 3-methylbut-3-en-1-yl diphosphate → (2E,6E)-farnesyl diphosphate + diphosphate  (cytosol)
   Genes: (Ecto_sp6_S_contig21_6581_1) or (Ecto_sp6_S_contig25_7725_1) or (Ecto_sp6_S_contig23_7218_1) or (Ecto_sp6_S_contig12_2083_1) or (Ecto_sp6_S_contig228_7051_1) or (Ecto_sp6_S_contig59_14417_1)

3. farnesyltranstransferase (FARNESYLTRANSTRANSFERASE-RXN)
   (2E,6E)-farnesyl diphosphate + 3-methylbut-3-en-1-yl diphosphate → geranylgeranyl diphosphate + diphosphate  (cytosol)
   Genes: (Ecto_sp6_S_contig21_6581_1) or (Ecto_sp6_S_contig12_2083_1) or (Ecto_sp6_S_contig151_4222_1) or (Ecto_sp6_S_contig80_17316_1) or (Ecto_sp6_S_contig85_17661_1) or (Ecto_sp6_S_contig78_16862_1) or (Ecto_sp6_S_contig228_7051_1) or (Ecto_sp6_S_contig23_7218_1)